# Alanine, aspartate and glutamate metabolism - Sphingomonas sp. AAP5
KEGG pathway saap00250
Organism: Sphingomonas sp. AAP5 (Prokaryotes > Bacteria > Alphaproteobacteria > Sphingomonas)
Projected from a reference pathway through KEGG orthologs, so not all of it need apply to this organism.
Class: Metabolism > Amino acid metabolism

Reactions:
Succinate semialdehyde => Succinate. Succinate semialdehyde + NAD+ + H2O <=> Succinate + NADH + H+ (R00713, EC 1.2.1.16). Catalysed by succinate-semialdehyde dehydrogenase / glutarate-semialdehyde dehydrogenase: E2E30_12360.
Succinate semialdehyde => Succinate. Succinate semialdehyde + NADP+ + H2O <=> Succinate + NADPH + H+ (R00714, EC 1.2.1.16, 1.2.1.79). Catalysed by succinate-semialdehyde dehydrogenase / glutarate-semialdehyde dehydrogenase: E2E30_12360.
L-Glutamate <=> Ammonia + 2-Oxoglutarate. L-Glutamate + NAD+ + H2O <=> 2-Oxoglutarate + Ammonia + NADH + H+ (R00243, EC 1.4.1.2). Catalysed by glutamate dehydrogenase: E2E30_00400.
L-Glutamate <=> Ammonia + 2-Oxoglutarate. L-Glutamate + NADP+ + H2O <=> 2-Oxoglutarate + Ammonia + NADPH + H+ (R00248, EC 1.4.1.13). Catalysed by glutamate synthase (NADPH) large chain: gltB (E2E30_13855); glutamate synthase (NADPH) small chain: E2E30_13845.
L-Glutamine + 2-Oxoglutarate => L-Glutamate. 2 L-Glutamate + NADP+ <=> L-Glutamine + 2-Oxoglutarate + NADPH + H+ (R00114, EC 1.4.1.13). Catalysed by glutamate synthase (NADPH) large chain: gltB; glutamate synthase (NADPH) small chain: E2E30_13845.
L-Glutamate => L-Glutamine. ATP + L-Glutamate + Ammonia <=> ADP + Orthophosphate + L-Glutamine (R00253, EC 6.3.1.2). Catalysed by glutamine synthetase: glnA (E2E30_02785).
L-Glutamine => Ammonia + L-Glutamate. L-Glutamine + H2O <=> L-Glutamate + Ammonia (R00256, EC 3.5.1.2, 6.3.5.5). Catalysed by carbamoyl-phosphate synthase large subunit: carB (E2E30_03425); carbamoyl-phosphate synthase small subunit: carA (E2E30_03410); phosphoribosylformylglycinamidine synthase subunit PurQ / glutaminase: purQ (E2E30_11315).
L-Glutamine => Carbamoyl phosphate. 2 ATP + L-Glutamine + HCO3- + H2O <=> 2 ADP + Orthophosphate + L-Glutamate + Carbamoyl phosphate (R00575, EC 6.3.5.5). Catalysed by carbamoyl-phosphate synthase large subunit: carB; carbamoyl-phosphate synthase small subunit: carA.
L-Glutamine => D-Glucosamine 6-phosphate. L-Glutamine + D-Fructose 6-phosphate <=> L-Glutamate + D-Glucosamine 6-phosphate (R00768, EC 2.6.1.16). Catalysed by glutamine---fructose-6-phosphate transaminase (isomerizing): glmS (E2E30_08055), E2E30_09755.
L-Glutamine => 5-Phosphoribosylamine. 5-Phosphoribosylamine + Diphosphate + L-Glutamate <=> L-Glutamine + 5-Phospho-alpha-D-ribose 1-diphosphate + H2O (R01072, EC 2.4.2.14). Catalysed by amidophosphoribosyltransferase: E2E30_08785.
(S)-1-Pyrroline-5-carboxylate <=> L-Glutamate. (S)-1-Pyrroline-5-carboxylate + NAD+ + 2 H2O <=> L-Glutamate + NADH + H+ (R00707, EC 1.2.1.88). Catalysed by RHH-type transcriptional regulator, proline utilization regulon repressor / proline dehydrogenase / delta 1-pyrroline-5-carboxylate dehydrogenase: putA (E2E30_02675).
(S)-1-Pyrroline-5-carboxylate <=> L-Glutamate. (S)-1-Pyrroline-5-carboxylate + NADP+ + 2 H2O <=> L-Glutamate + NADPH + H+ (R00708, EC 1.2.1.88). Catalysed by RHH-type transcriptional regulator, proline utilization regulon repressor / proline dehydrogenase / delta 1-pyrroline-5-carboxylate dehydrogenase: putA.
Pyruvate => L-Alanine. L-Alanine + NAD+ + H2O <=> Pyruvate + Ammonia + NADH + H+ (R00396, EC 1.4.1.1). Catalysed by alanine dehydrogenase: ald (E2E30_03695).
L-Aspartate <=> Oxaloacetate. L-Aspartate + 2-Oxoglutarate <=> Oxaloacetate + L-Glutamate (R00355, EC 2.6.1.1). Catalysed by aspartate aminotransferase: E2E30_15755.
L-Aspartate => Oxaloacetate. L-Aspartate + H2O + Oxygen <=> Oxaloacetate + Ammonia + Hydrogen peroxide (R00357, EC 1.4.3.16). Catalysed by L-aspartate oxidase: nadB (E2E30_15665).
L-Asparagine => L-Aspartate. L-Asparagine + H2O <=> L-Aspartate + Ammonia (R00485, EC 3.5.1.1). Catalysed by L-asparaginase / beta-aspartyl-peptidase: E2E30_17050.
L-Aspartate <=> L-Asparagine. ATP + L-Aspartate + L-Glutamine + H2O <=> AMP + Diphosphate + L-Asparagine + L-Glutamate (R00578, EC 6.3.5.4). Catalysed by asparagine synthase (glutamine-hydrolysing): E2E30_03810.
L-Aspartate => N6-(1,2-Dicarboxyethyl)-AMP. GTP + IMP + L-Aspartate <=> GDP + Orthophosphate + N6-(1,2-Dicarboxyethyl)-AMP (R01135, EC 6.3.4.4). Catalysed by adenylosuccinate synthase: E2E30_03655.
N6-(1,2-Dicarboxyethyl)-AMP => Fumarate. N6-(1,2-Dicarboxyethyl)-AMP <=> Fumarate + AMP (R01083, EC 4.3.2.2). Catalysed by adenylosuccinate lyase: E2E30_08020.
L-Aspartate => N-Carbamoyl-L-aspartate. Carbamoyl phosphate + L-Aspartate <=> Orthophosphate + N-Carbamoyl-L-aspartate (R01397, EC 2.1.3.2). Catalysed by aspartate carbamoyltransferase catalytic subunit: E2E30_07690.
L-Aspartate => N-(L-Arginino)succinate. ATP + L-Citrulline + L-Aspartate <=> AMP + Diphosphate + N-(L-Arginino)succinate (R01954, EC 6.3.4.5). Catalysed by argininosuccinate synthase: E2E30_17350.
N-(L-Arginino)succinate => Fumarate. N-(L-Arginino)succinate <=> Fumarate + L-Arginine (R01086, EC 4.3.2.1). Catalysed by argininosuccinate lyase: argH (E2E30_14750).
